Alanine, aspartate and glutamate metabolism in an organism or community that the file does not name
Subsystem of bin3.mdl (vicru93/Community-scale-metabolic-modelling-in-AD), a genome-scale metabolic model of an organism or community that the file does not name. It holds 11 reactions and 32 genes.
The model file names no subsystems; reactions are grouped by the subsystem or pathway that their identifiers have in BiGG, VMH, KEGG or MetaCyc, so a group may be only a fragment of its pathway.

1. Carbon-dioxide:ammonia ligase (ADP-forming,carbamate-phosphorylating) (rxn00113_c0), EC 6.3.4.16
   H2O + 2 ATP + CO2 + NH3 → 2 ADP + Phosphate + 3 H+ + Carbamoylphosphate  (cytosol)
   Genes: bin3.fa_assembly.RAST.CDS.1250_mRNA and bin3.fa_assembly.RAST.CDS.1387 and bin3.fa_assembly.RAST.CDS.1250 and bin3.fa_assembly.RAST.CDS.1387_mRNA

2. L-Citrulline:L-aspartate ligase (AMP-forming) (rxn01434_c0), EC 6.3.4.5
   ATP + L-Aspartate + Citrulline → PPi + AMP + 2 H+ + L-Argininosuccinate  (cytosol)
   Genes: bin3.fa_assembly.RAST.CDS.1768_mRNA and bin3.fa_assembly.RAST.CDS.1768 and bin3.fa_assembly.RAST.CDS.1532 and bin3.fa_assembly.RAST.CDS.1532_mRNA

3. 2-(Nomega-L-arginino)succinate arginine-lyase (fumarate-forming) (rxn00802_c0), EC 4.3.2.1
   L-Argininosuccinate ⇌ L-Arginine + Fumarate  (cytosol)
   Genes: bin3.fa_assembly.RAST.CDS.1769 and bin3.fa_assembly.RAST.CDS.1770 and bin3.fa_assembly.RAST.CDS.1770_mRNA and bin3.fa_assembly.RAST.CDS.1769_mRNA

4. L-Aspartate:ammonia ligase (AMP-forming) (rxn00340_c0), EC 6.3.1.1, 6.3.5.4
   ATP + NH3 + L-Aspartate → PPi + AMP + 2 H+ + L-Asparagine  (cytosol)

5. L-glutamine:D-fructose-6-phosphate isomerase (deaminating) (rxn00555_c0), EC 2.6.1.16
   L-Glutamine + D-fructose-6-phosphate ⇌ L-Glutamate + D-Glucosamine phosphate  (cytosol)
   Genes: bin3.fa_assembly.RAST.CDS.315_mRNA and bin3.fa_assembly.RAST.CDS.315 and bin3.fa_assembly.RAST.CDS.237_mRNA and bin3.fa_assembly.RAST.CDS.237

6. L-Glutamate:NAD+ oxidoreductase (deaminating) (rxn00182_c0), EC 1.4.1.3, 1.4.1.4, 1.4.1.2
   H2O + NAD + L-Glutamate ⇌ NADH + NH3 + 2-Oxoglutarate + H+  (cytosol)
   Genes: bin3.fa_assembly.RAST.CDS.312 and bin3.fa_assembly.RAST.CDS.870

7. L-Glutamate:NADP+ oxidoreductase (deaminating) (rxn00184_c0), EC 1.4.1.3, 1.4.1.4
   H2O + NADP + L-Glutamate ⇌ NADPH + NH3 + 2-Oxoglutarate + H+  (cytosol)
   Genes: (bin3.fa_assembly.RAST.CDS.312 and bin3.fa_assembly.RAST.CDS.870 and bin3.fa_assembly.RAST.CDS.1409 and bin3.fa_assembly.RAST.CDS.1409_mRNA) or (bin3.fa_assembly.RAST.CDS.726_mRNA and bin3.fa_assembly.RAST.CDS.726) or (bin3.fa_assembly.RAST.CDS.725_mRNA and bin3.fa_assembly.RAST.CDS.725)

8. L-Aspartate:2-oxoglutarate aminotransferase (rxn00260_c0), EC 2.6.1.1
   2-Oxoglutarate + L-Aspartate ⇌ L-Glutamate + Oxaloacetate  (cytosol)
   Genes: (bin3.fa_assembly.RAST.CDS.1455_mRNA and bin3.fa_assembly.RAST.CDS.945 and bin3.fa_assembly.RAST.CDS.1701 and bin3.fa_assembly.RAST.CDS.1455 and bin3.fa_assembly.RAST.CDS.1701_mRNA) or bin3.fa_assembly.RAST.CDS.945

9. L-Glutamate:ammonia ligase (ADP-forming) (rxn00187_c0), EC 6.3.1.2
   ATP + NH3 + L-Glutamate → ADP + Phosphate + L-Glutamine + H+  (cytosol)
   Genes: bin3.fa_assembly.RAST.CDS.720_mRNA and bin3.fa_assembly.RAST.CDS.720

10. L-Glutamine amidohydrolase (rxn00189_c0), EC 3.5.1.38, 3.5.1.2, 6.3.5.4, 6.3.5.5
   H2O + L-Glutamine → NH3 + L-Glutamate  (cytosol)
   Genes: bin3.fa_assembly.RAST.CDS.204

11. L-Glutamate:NADP+ oxidoreductase (transaminating) (rxn00085_c0), EC 1.4.1.13
   NADP + 2 L-Glutamate ⇌ NADPH + 2-Oxoglutarate + L-Glutamine + H+  (cytosol)
   Genes: bin3.fa_assembly.RAST.CDS.726_mRNA and bin3.fa_assembly.RAST.CDS.726 and bin3.fa_assembly.RAST.CDS.725_mRNA and bin3.fa_assembly.RAST.CDS.725